Geobacter sulfurreducens KN400 (jmcamza/biotech-strains-gems): Nucleotide Salvage Pathway
Organism: Geobacter sulfurreducens KN400
57 reactions and 50 genes.
The model file names no subsystems; reactions are grouped by the subsystem or pathway that their identifiers have in BiGG, VMH, KEGG or MetaCyc, so a group may be only a fragment of its pathway.

1. Adenylate kinase (ADK1), EC 2.7.4.3
   AMP + ATP ⇌ 2 ADP  (cytosol)
   Genes: WP_010943465.1

2. Adentylate kinase (GTP) (ADK3), EC 2.7.4.4
   AMP + GTP ⇌ ADP + GDP  (cytosol)
   Genes: WP_010943465.1

3. Adentylate kinase (ITP) (ADK4)
   AMP + ITP ⇌ ADP + IDP  (cytosol)
   Genes: WP_010943465.1

4. Adenylate cyclase (ADNCYC), EC 4.6.1.1
   ATP → CAMP + Diphosphate  (cytosol)
   Genes: WP_010942198.1

5. 3',5'-cyclic-nucleotide phosphodiesterase (PDE1), EC 3.1.4.53
   CAMP + H2O → AMP + H+  (cytosol)
   Genes: WP_010943773.1 or WP_014551519.1

6. Adenosine kinase (ADNK1), EC 2.7.1.74
   Adenosine + ATP → ADP + AMP + H+  (cytosol)
   Genes: WP_010941774.1

7. Ap4A synthetase (AP4AS), EC 2.7.7
   2 ATP + H+ → P1,P4-Bis(5'-adenosyl) tetraphosphate + Diphosphate  (cytosol)
   Genes: WP_010942397.1

8. Ap4A hydrolase (AP4AH), EC 3.6.1.41
   P1,P4-Bis(5'-adenosyl) tetraphosphate + H2O → 2 ADP + 2 H+  (cytosol)
   Genes: WP_010943268.1

9. Cytosine deaminase (CSND), EC 3.5.4.1
   Cytosine + H+ + H2O → Ammonium + Uracil  (cytosol)
   Genes: WP_010940742.1

10. Pyrimidine-nucleoside phosphorylase (uracil) (PYNP2r), EC 2.4.2.3
   Phosphate + Uridine ⇌ Alpha-D-Ribose 1-phosphate + Uracil  (cytosol)
   Genes: WP_010942307.1

11. Purine-nucleoside phosphorylase (Adenosine) (PUNP1), EC 2.4.2.1
   Adenosine + Phosphate ⇌ Adenine + Alpha-D-Ribose 1-phosphate  (cytosol)
   Genes: WP_010942542.1

12. Adenine phosphoribosyltransferase (ADPT), EC 2.4.2.8
   Adenine + 5-Phospho-alpha-D-ribose 1-diphosphate → AMP + Diphosphate  (cytosol)
   Genes: WP_010942173.1

13. Uracil phosphoribosyltransferase (UPPRT), EC 2.4.2.9
   5-Phospho-alpha-D-ribose 1-diphosphate + Uracil → Diphosphate + UMP  (cytosol)
   Genes: WP_010941601.1 or WP_010941925.1

14. UMP kinase (UMPK), EC 2.7.4.4
   ATP + UMP ⇌ ADP + UDP  (cytosol)
   Genes: WP_010942564.1

15. Cytidylate kinase (CMP) (CYTK1), EC 2.7.4.25
   ATP + CMP ⇌ ADP + CDP  (cytosol)
   Genes: WP_010943242.1

16. Nucleoside-diphosphate kinase (ATP:CDP) (NDPK3), EC 2.7.4.6
   ATP + CDP ⇌ ADP + CTP  (cytosol)
   Genes: WP_010941771.1

17. Nucleoside-triphosphatase (CTP) (NTP5), EC 3.6.1.5
   CTP + H2O → CDP + H+ + Phosphate  (cytosol)
   Genes: WP_010943166.1

18. Ribonucleoside-diphosphate reductase (CDP) (RNDR3), EC 1.17.4.1
   CDP + Reduced thioredoxin → DCDP + H2O + Oxidized thioredoxin  (cytosol)
   Genes: WP_010942516.1 or WP_010943892.1 or WP_010944056.1

19. Cytidylate kinase (dCMP) (CYTK2), EC 2.7.4.25
   ATP + DCMP ⇌ ADP + DCDP  (cytosol)
   Genes: WP_010943242.1

20. Nucleoside-diphosphate kinase (ATP:dCDP) (NDPK7), EC 2.7.4.6
   ATP + DCDP ⇌ ADP + DCTP  (cytosol)
   Genes: WP_010941771.1

21. Nucleoside triphosphate pyrophosphorylase (dctp) (NTPP3), EC 3.6.1.65
   DCTP + H2O → DCMP + H+ + Diphosphate  (cytosol)
   Genes: WP_010940830.1 or WP_010941834.1

22. Nucleoside triphosphate pyrophosphorylase (ctp) (NTPP4), EC 3.6.1.8
   CTP + H2O → CMP + H+ + Diphosphate  (cytosol)
   Genes: WP_010940830.1 or WP_010941834.1

23. Diguanylate cyclase (DGUNC)
   2 GTP → 2 Diphosphate + Cyclic diguanosine monophosphate  (cytosol)
   Genes: WP_010941205.1 or WP_010941210.1 or WP_010941474.1 or WP_010941614.1 or WP_010941620.1 or WP_010942300.1 or WP_010942302.1 or WP_010942515.1 or WP_010942659.1 or WP_010942687.1 or WP_010942950.1 or WP_010943270.1 or WP_010943962.1 or WP_010943987.1 or WP_014551331.1 or WP_014551449.1

24. GTP amine hydrolysis (spontaneous) (GTPHs)
   GTP + H+ + H2O → Ammonium + XTP  (cytosol)
   Genes: none (spontaneous)

25. Nucleoside triphosphate pyrophosphorylase (xtp) (NTPP11), EC 3.6.1.66
   H2O + XTP → H+ + Diphosphate + Xanthosine 5'-phosphate  (cytosol)
   Genes: WP_010942438.1

26. Guanylate cyclase (GUACYC), EC 4.6.1.2
   GTP → 3',5'-Cyclic GMP + Diphosphate  (cytosol)
   Genes: WP_010942198.1

27. 3',5'-cyclic-nucleotide phosphodiesterase (PDE4), EC 3.1.4.35
   3',5'-Cyclic GMP + H2O → GMP + H+  (cytosol)
   Genes: WP_010943773.1

28. Guanylate kinase (GMP:ATP) (GK1), EC 2.7.4.8
   ATP + GMP ⇌ ADP + GDP  (cytosol)
   Genes: WP_010942878.1

29. Guanine phosphoribosyltransferase (GUAPRT), EC 2.4.2.8
   Guanine + 5-Phospho-alpha-D-ribose 1-diphosphate → GMP + Diphosphate  (cytosol)
   Genes: WP_010941682.1

30. Hypoxanthine dehydrogenase (HXAND), EC 1.17.1.4
   H2O + Hypoxanthine + NAD+ → H+ + NADH + Xanthine  (cytosol)
   Genes: WP_014551246.1 or WP_014551248.1

31. Xanthine dehydrogenase (XAND), EC 1.17.1.4
   H2O + NAD+ + Xanthine → H+ + NADH + Urate  (cytosol)
   Genes: WP_014551246.1 or WP_014551248.1

32. Hypoxanthine phosphoribosyltransferase (Hypoxanthine) (HXPRT), EC 2.4.2.8
   Hypoxanthine + 5-Phospho-alpha-D-ribose 1-diphosphate → IMP + Diphosphate  (cytosol)
   Genes: WP_010941682.1

33. Linear diguanylate phosphodiesterase (LDGUNPD)
   H2O + 5-Phosphoguanylyl(3->5)guanosine → 2 GMP + H+  (cytosol)

34. Nucleoside-diphosphate kinase (ATP:GDP) (NDPK1), EC 2.7.4.6
   ATP + GDP ⇌ ADP + GTP  (cytosol)
   Genes: WP_010941771.1

35. Nucleoside-diphosphate kinase (ATP:UDP) (NDPK2), EC 2.7.4.6
   ATP + UDP ⇌ ADP + UTP  (cytosol)
   Genes: WP_010941771.1

36. Nucleoside triphosphate pyrophosphorylase (utp) (NTPP8), EC 3.6.1.8
   H2O + UTP → H+ + Diphosphate + UMP  (cytosol)
   Genes: WP_010941834.1

37. Nicotinate-nucleotide adenylyltransferase (NNATr), EC 2.7.7.18
   ATP + H+ + Nicotinate D-ribonucleotide ⇌ Deamino-NAD+ + Diphosphate  (cytosol)
   Genes: WP_010943828.1

38. Nucleoside-triphosphatase (ITP) (NTP10), EC 3.6.1.5
   H2O + ITP → H+ + IDP + Phosphate  (cytosol)
   Genes: WP_010943166.1

39. Nucleoside-triphosphatase (GTP) (NTP3), EC 3.6.5.6
   GTP + H2O → GDP + H+ + Phosphate  (cytosol)
   Genes: WP_010943166.1

40. Nucleoside triphosphate pyrophosphorylase (gtp) (NTPP2), EC 3.6.1.8
   GTP + H2O → GMP + H+ + Diphosphate  (cytosol)
   Genes: WP_010940830.1 or WP_010941834.1

41. Nucleoside triphosphate pyrophosphorylase (atp) (NTPP6), EC 3.6.1.8
   ATP + H2O → AMP + H+ + Diphosphate  (cytosol)
   Genes: WP_010941834.1

42. Ribonucleoside-diphosphate reductase (ADP) (RNDR1), EC 1.17.4.1
   ADP + Reduced thioredoxin → DADP + H2O + Oxidized thioredoxin  (cytosol)
   Genes: WP_010942516.1 or WP_010943892.1 or WP_010944056.1

43. Deoxyadenylate kinase (DADK), EC 2.7.4.3
   ATP + DAMP ⇌ ADP + DADP  (cytosol)
   Genes: WP_010942824.1 or WP_010943465.1

44. Nucleoside-diphosphate kinase (ATP:dADP) (NDPK8), EC 2.7.4.6
   ATP + DADP ⇌ ADP + DATP  (cytosol)
   Genes: WP_010941771.1

45. Nucleoside triphosphate pyrophosphorylase (datp) (NTPP5), EC 3.6.1.19
   DATP + H2O → DAMP + H+ + Diphosphate  (cytosol)
   Genes: WP_010941834.1

46. Ribonucleoside-diphosphate reductase (GDP) (RNDR2), EC 1.17.4.1
   GDP + Reduced thioredoxin → DGDP + H2O + Oxidized thioredoxin  (cytosol)
   Genes: WP_010942516.1 or WP_010943892.1 or WP_010944056.1

47. Deoxyguanylate kinase (dGMP:ATP) (DGK1), EC 2.7.4.8
   ATP + DGMP ⇌ ADP + DGDP  (cytosol)
   Genes: WP_010942878.1

48. Nucleoside-diphosphate kinase (ATP:dGDP) (NDPK5), EC 2.7.4.6
   ATP + DGDP ⇌ ADP + DGTP  (cytosol)
   Genes: WP_010941771.1

49. Nucleoside triphosphate pyrophosphorylase (dgtp) (NTPP1), EC 3.6.1.19
   DGTP + H2O → DGMP + H+ + Diphosphate  (cytosol)
   Genes: WP_010940830.1 or WP_010941834.1

50. Nucleoside triphosphate tripolyhydrolase (NTPTP1), EC 3.1.5.1
   DGTP + H2O → Deoxyguanosine + Inorganic triphosphate  (cytosol)
   Genes: WP_010941902.1

51. Ribonucleoside-diphosphate reductase (UDP) (RNDR4), EC 1.17.4.1
   Reduced thioredoxin + UDP → DUDP + H2O + Oxidized thioredoxin  (cytosol)
   Genes: WP_010942516.1 or WP_010943892.1 or WP_010944056.1

52. Nucleoside-diphosphate kinase (ATP:dUDP) (NDPK6), EC 2.7.4.6
   ATP + DUDP ⇌ ADP + DUTP  (cytosol)
   Genes: WP_010941771.1

53. DUTP diphosphatase (DUTPDP), EC 3.6.1.23
   DUTP + H2O → DUMP + H+ + Diphosphate  (cytosol)
   Genes: WP_010940830.1 or WP_010942240.1

54. Thymidylate synthase (TMDS), EC 2.1.1.45
   DUMP + 5,10-Methylenetetrahydrofolate → 7,8-Dihydrofolate + DTMP  (cytosol)
   Genes: WP_010943727.1

55. DTMP kinase (DTMPK), EC 2.7.4.9
   ATP + DTMP ⇌ ADP + DTDP  (cytosol)
   Genes: WP_010942869.1 or WP_010943913.1

56. Nucleoside-diphosphate kinase (ATP:dTDP) (NDPK4), EC 2.7.4.6
   ATP + DTDP ⇌ ADP + DTTP  (cytosol)
   Genes: WP_010941771.1

57. Nucleoside triphosphate pyrophosphorylase (dttp) (NTPP7), EC 3.6.1.19
   DTTP + H2O → DTMP + H+ + Diphosphate  (cytosol)
   Genes: WP_010940830.1 or WP_010941834.1

Genes: WP_010943465.1, WP_010942198.1, WP_010941774.1, WP_010942173.1, WP_010943268.1, WP_010942397.1, WP_010940742.1, WP_010943242.1, WP_010942824.1, WP_010942878.1, WP_010941205.1, WP_010941210.1, WP_010941474.1, WP_010941614.1, WP_010941620.1, WP_010942300.1, WP_010942302.1, WP_010942515.1, WP_010942659.1, WP_010942687.1, WP_010942950.1, WP_010943270.1, WP_010943962.1, WP_010943987.1, WP_014551331.1, WP_014551449.1, WP_010942869.1, WP_010943913.1, WP_010940830.1, WP_010942240.1, WP_010941682.1, WP_014551246.1, WP_014551248.1, WP_010941771.1, WP_010943828.1, WP_010943166.1, WP_010941834.1, WP_010942438.1, WP_010941902.1, WP_010943773.1, WP_014551519.1, WP_010942542.1, WP_010942307.1, WP_010942516.1, WP_010943892.1, WP_010944056.1, WP_010943727.1, WP_010942564.1, WP_010941601.1, WP_010941925.1